2702.164 (emmamglass/Gardnerella_Pangenome), a genome-scale metabolic model of Gardnerella vaginalis: subsystems with one or two reactions
The model file names no subsystems; reactions are grouped by the subsystem or pathway that their identifiers have in BiGG, VMH, KEGG or MetaCyc, so a group may be only a fragment of its pathway.
The model names genes by KEGG entries, such as gva:HMPREF0424_0549. These are probably homologs, not this organism's own genes.

superpathway of seleno-compound metabolism
1. O3-Acetyl-L-serine acetate-lyase (adding hydrogen sulfide), EC 2.5.1.47
   Selenide + O-Acetyl-L-serine <=> Selenocysteine + Acetate  (cytosol)
   Genes: gva:HMPREF0424_0549 or pfla:Pflav_073950

Chlorocyclohexane and chlorobenzene degradation
1. Chloroacetic acid halidohydrolase, EC 3.8.1.2, 3.8.1.3
   Chloroacetic acid + H2O <=> Cl- + Glycolate + H+  (cytosol)
   Genes: gvg:HMPREF0421_20683

molybdenum cofactor biosynthesis
1. Adenylyl-Molybdopterin:Molybdate Molybdate Transferase (Amp-Forming), EC 2.10.1.1
   Molybdate + 5'-O-{[({[(5aR,8R,9aR)-2-amino-4-oxo-6-sulfanyl-7-sulfido-3,5,5a,8,9a,10-hexahydro-4H-pyrano[3,2-g]pteridin-8-yl]methoxy}phosphinato)oxy]phosphinato}adenosine + H+ <=> Mo-molybdopterin + H2O + AMP  (cytosol)
   Genes: iva:Isova_2221 or aai:AARI_04680

D-Alanine metabolism
1. ALAR, EC 5.1.1.1
   L-Alanine <=> D-Alanine  (cytosol)
   Genes: rrs:RoseRS_2559 or coa:DR71_1499 or gvg:HMPREF0421_20911
2. ALAALAr, EC 6.3.2.4
   ATP + 2 D-Alanine => ADP + Phosphate + H+ + Ala-Ala  (cytosol)
   Genes: gvg:HMPREF0421_20313

Glycosphingolipid biosynthesis - ganglio series
1. N-Acetyl-D-galactosaminyl-(N-acetylneuraminyl)-D-galactosyl-D- glucosylceramide N-acetylhexosaminohydrolase, EC 3.2.1.52
   GM2 + H2O <=> N-Acetyl-beta-D-galactosamine + GM3  (cytosol)
   Genes: gdj:Gdia_1396 or vig:BKP57_05100 or acel:acsn021_26320

S-methyl-5'-thioadenosine degradation III
1. S-Methyl-5'-Thioadenosine Amidohydrolase, EC 3.5.4.31
   5-Methylthioadenosine + H2O + H+ <=> 5'-Deoxy-5'-methylthioinosine + NH3  (cytosol)
   Genes: mew:MSWAN_0085

Pentose and glucuronate interconversions
1. 2-Dehydro-3-Deoxy-D-Pentonate Glycolaldehyde-Lyase (Pyruvate-Forming), EC 4.1.2.28
   2-Dehydro-3-deoxy-D-xylonate <=> Glycolaldehyde + Pyruvate  (cytosol)
   Genes: est:DN752_12410 or gvh:HMPREF9231_0874
2. GALU, EC 2.7.7.9
   UTP + Glucose-1-phosphate <=> PPi + UDP-glucose  (cytosol)
   Genes: gvh:HMPREF9231_0746

Styrene degradation
1. Acrylamidase, EC 3.5.1.4
   Acrylamide + H2O => Acrylate + NH3  (cytosol)
   Genes: vei:Veis_0353 or lagg:B0E33_10030

Biosynthesis of ansamycins
1. 1-deoxy-1-imino-D-erythrose 4-phosphate synthase, EC 2.2.1.1
   Aminofructose 6-phosphate + ribose-5-phosphate <=> Iminoerythrose 4-phosphate + Sedoheptulose7-phosphate  (cytosol)
   Genes: gva:HMPREF0424_0902 or apv:Apar_0129

Histidine metabolism
1. 5-Amino-2-oxopentanoate:2-oxoglutarate aminotransferase, EC 2.6.1.9
   imidazole acetol-phosphate + L-Glutamate <=> L-histidinol-phosphate + 2-Oxoglutarate  (cytosol)
   Genes: gvh:HMPREF9231_0222

Cyanoamino acid metabolism
1. (R)-Prunasin beta-D-glucohydrolase, EC 3.2.1.118
   H2O + (R)-Prunasin <=> Mandelonitrile + ALPHA-D-GLUCOSE  (cytosol)
   Genes: noa:BKM31_32915
2. amygdalin beta-glucosidase, EC 3.2.1.117
   (R)-Prunasin + ALPHA-D-GLUCOSE <=> (R)-Amygdalin + H2O  (cytosol)
   Genes: noa:BKM31_32915

Phenylpropanoid biosynthesis
1. Beta-D-Glucosyl-2-Coumarinate Glucohydrolase, EC 3.2.1.21
   beta-D-Glucosyl-2-coumarinate + H2O <=> 2-Coumarinate + beta-D-Glucose  (cytosol)
   Genes: noa:BKM31_32915

Carotenoid biosynthesis
1. rxn07377
   1'-Hydroxy-gamma-carotene => 1'-Hydroxy-gamma-carotene glucoside  (cytosol)
   Genes: nic:DSQ20_03205
2. rxn07375
   Hydroxychlorobactene => Hydroxychlorobactene glucoside  (cytosol)
   Genes: nic:DSQ20_03205

Biotin metabolism
1. Biotin:CoA ligase (AMP-forming), EC 6.2.1.11, 6.3.4.10, 6.3.4.11
   BIOT + ATP => Biotinyl-5-AMP + PPi  (cytosol)
   Genes: gvh:HMPREF9231_1192 or dga:DEGR_01000
2. Biotinyl-5'-AMP:apo-[carboxylase] ligase (AMP-forming), EC 6.3.4.10, 6.3.4.11, 6.3.4.15
   Apo-[carboxylase] + Biotinyl-5-AMP <=> Holo-[carboxylase] + AMP + 2 H+  (cytosol)
   Genes: gvh:HMPREF9231_1192 or dga:DEGR_01000

Chloroalkane and chloroalkene degradation
1. Reduced Ferredoxin:Acetylene Oxidoreductase (Atp-Hydrolysing), EC 1.18.6.1
   Ethyne + H2O + ATP + H+ + Reducedferredoxin <=> Ethylene + ADP + Phosphate + Oxidizedferredoxin  (cytosol)
   Genes: mmob:F6R98_04795 or cyp:PCC8801_1785
2. cis-3-Chloro-2-propene-1-ol:NAD+ oxidoreductase, EC 1.1.1.1
   cis-3-Chloro-2-propene-1-ol + NAD <=> cis-3-Chloroallyl aldehyde + NADH + H+  (cytosol)
   Genes: gvh:HMPREF9231_0240 or gvg:HMPREF0421_20841

lactose degradation II
1. 3-Ketolactose Hydrolase, EC 3.2.1.23
   3-Ketolactose + H2O <=> 3-Keto-beta-D-galactose + beta-D-Glucose  (cytosol)
   Genes: lrs:PX52LOC_03356

Methane metabolism
1. carbon-monoxide,water:ferredoxin oxidoreductase, EC 1.2.7.4
   CO2 + 3 H+ + Reducedferredoxin <=> CO + H2O + Oxidizedferredoxin  (cytosol)
   Genes: cthm:CFE_0172
2. Fructose-Bisphosphate Aldolase, Putative, EC 4.1.2.13
   Glycerone-phosphate + Glyceraldehyde3-phosphate <=> D-fructose-1,6-bisphosphate  (cytosol)
   Genes: gvg:HMPREF0421_20056

Nitrotoluene degradation
1. rxn07824, EC 1.12.99.6, 1.2.7.1, 1.2.99.2
   2,4-Diamino-6-nitrotoluene <=> 2,4-Diamino-6-hydroxylaminotoluene  (cytosol)
   Genes: cthm:CFE_0172

Naphthalene degradation
1. Alcohol:Nad+ Oxidoreductase, EC 1.1.1.1
   (2-Naphthyl)methanol + NAD <=> 2-Naphthaldehyde + NADH + H+  (cytosol)
   Genes: gvh:HMPREF9231_0240 or gvg:HMPREF0421_20841
2. 1-Hydroxymethylnaphthalene:Nad+ Oxidoreductase, EC 1.1.1.1
   1-Naphthalenemethanol + NAD <=> 1-Naphthaldehyde + NADH + H+  (cytosol)
   Genes: gvh:HMPREF9231_0240 or gvg:HMPREF0421_20841

Fatty Acid Degradation
1. primary_alcohol:NAD+ oxidoreductase, EC 1.1.1.1, 1.1.1.71
   1-Alcohol + NAD <=> RCHO + NADH + H+  (cytosol)
   Genes: gvh:HMPREF9231_0240 or gvg:HMPREF0421_20841
2. Acetyl-Coa C-Acyltransferase, Putative / 3-Ketoacyl-Coa Thiolase, Putative, EC 2.3.1.9
   2 Acetyl-CoA <=> CoA + Acetoacetyl-CoA  (cytosol)
   Genes: gvh:HMPREF9231_0432

Butanoate metabolism
1. butanal dehydrogenase, EC 1.2.1.10, 1.2.1.57, 1.2.1.87
   Butanal + NAD + CoA <=> Butyryl-CoA + NADH + H+  (cytosol)
   Genes: gvh:HMPREF9231_0240
2. 4-Hydroxybutanoate:NAD+ oxidoreductase, EC 1.1.1.61, 1.2.1.16
   4-Oxobutanoate + NADH + H+ <=> 4-Hydroxybutanoate + NAD  (cytosol)
   Genes: gvh:HMPREF9231_0570

Steroid hormone biosynthesis
1. Estrone 3-sulfate sulfohydrolase, EC 3.1.6.1, 3.1.6.2
   Estrone 3-sulfate + H2O => Estrone + Sulfate + H+  (cytosol)
   Genes: vir:X953_15095

Zeatin biosynthesis
1. delta2-isopentenyl-diphosphate:tRNA isopentenyltransferase, EC 2.5.1.75
   DMAPP + tRNA <=> tRNA containing 6-isopentenyladenosine + PPi  (cytosol)
   Genes: gvh:HMPREF9231_0969

enterobacterial common antigen biosynthesis
1. Udp-N-Acetyl-D-Glucosamine:Undecaprenyl-Phosphate N-Acetyl-D-Glucosamine Phosphotransferase, EC 2.7.8.33
   Undecaprenylphosphate + UDP-N-acetylglucosamine <=> Undecaprenyl diphospho N-acetyl-glucosamine + UMP  (cytosol)
   Genes: gvg:HMPREF0421_20944

Synthesis and degradation of ketone bodies
1. Hydroxymethylglutaryl Coa Synthase, Mitochondrial, EC 2.3.3.10, 4.1.3.5
   Acetoacetyl-CoA + H2O + Acetyl-CoA => HMG-CoA + CoA + H+  (cytosol)
   Genes: gvg:HMPREF0421_21109

Taurine and hypotaurine metabolism
1. Acetyl-Coa:Phosphate Acetyltransferase, EC 2.3.1.8
   Phosphate + Acetyl-CoA <=> CoA + Acetylphosphate  (cytosol)
   Genes: gvh:HMPREF9231_0975
2. Acetate Kinase (Ec:2.7.2.1), EC 2.7.2.15
   ATP + Acetate <=> ADP + Acetylphosphate  (cytosol)
   Genes: gvh:HMPREF9231_0976

cyanate degradation
1. Carbonic acid hydro-lyase, EC 4.2.1.1
   H+ + H2CO3 <=> H2O + CO2  (cytosol)
   Genes: gvh:HMPREF9231_0030

Sulfur metabolism
1. alkanesulfonate, reduced-FMN:oxygen oxidoreductase, EC 1.14.14.5
   Alkanesulfonate + FMNH2 + O2 <=> H2O + FMN + Sulfite + RCHO  (cytosol)
   Genes: pam:PANA_1376

Caprolactam degradation
1. epsilon-Caprolactone lactonohydrolase, EC 3.1.1.-, 3.1.1.17
   2-Oxepanone + H2O => 6-Hydroxyhexanoate + H+  (cytosol)
   Genes: lmoi:VV02_08280

Fatty acid elongation
1. Acetyl-Coa C-Acyltransferase, Putative / 3-Ketoacyl-Coa Thiolase, Putative, EC 2.3.1.16, 2.3.1.9
   Acetyl-CoA + Butyryl-CoA <=> 3-Oxohexanoyl-CoA + CoA  (cytosol)
   Genes: gvh:HMPREF9231_0432

Citrate cycle (TCA cycle)
1. Complex_II, EC 1.3.5.1
   Succinate + Q <=> QH2 + Fumarate  (cytosol)
   Genes: gvh:HMPREF9231_0611 or gvg:HMPREF0421_20564
2. Fumarate Hydratase, EC 4.2.1.2
   L-Malate <=> H2O + Fumarate  (cytosol)
   Genes: ccv:CCV52592_0433

Ascorbate and aldarate metabolism
1. rxn07486, EC 2.7.1.69
   L-Ascorbate + Protein N-pros-phosphohistidine <=> L-Ascorbate 6-phosphate + Protein histidine  (cytosol)
   Genes: gvh:HMPREF9231_0676

Retinol metabolism
1. Retinol Dehydrogenase, EC 1.1.1.1, 1.1.1.105
   Retinol + NAD <=> Retinal + NADH + H+  (cytosol)
   Genes: gvg:HMPREF0421_20841

N-Glycan biosynthesis
1. GDPmannose:dolichyl-phosphate O-beta-D-mannosyltransferase, EC 2.4.1.83
   Dolichyl phosphate + H+ + GDP-mannose <=> Dolichyl phosphate D-mannose + GDP  (cytosol)
   Genes: dti:Desti_4859

Butirosin and neomycin biosynthesis
1. FMN reductase, EC 1.5.1.-, 1.5.1.29, 1.5.1.38
   NADPH + FMN + H+ <=> NADP + FMNH2  (cytosol)
   Genes: gvh:HMPREF9231_0112

Glutathione metabolism
1. Cytosol Aminopeptidase, EC 3.4.11.1, 3.4.11.2, 3.4.11.23
   R-S-Cysteinylglycine + H2O <=> R-S-Alanine + Glycine  (cytosol)
   Genes: gvh:HMPREF9231_0348
2. L-cysteinylglycine dipeptidase, EC 3.4.11.1, 3.4.11.2, 3.4.11.23
   Cys-Gly + H2O <=> Glycine + L-Cysteine  (cytosol)
   Genes: gvh:HMPREF9231_0348

superpathway of indole-3-acetate conjugate biosynthesis
1. rxn46381_c
   ATP + L-Leucine + Indoleacetate => PPi + AMP + H+  (cytosol)

superpathway of coenzyme A biosynthesis III (mammals)
1. type III pantothenate kinase, EC 2.7.1.33
   ADP + H+ => ATP + PAN  (cytosol)

superpathway of chorismate metabolism
1. rxn47399_c, EC 2.6.1.85
   L-Glutamate => L-Glutamine + Chorismate  (cytosol)

assimilatory sulfate reduction II
1. SULFITE-REDUCTASE-FERREDOXIN-RXN, EC 1.8.7.1
   6 Oxidized-ferredoxins + 3 H2O + H2S <=> 6 Reduced-ferredoxins + 6 H+ + Sulfite  (cytosol)

oleate biosynthesis III (cyanobacteria)
1. glycerol-3-phosphate acyltransferase (C18:0)
   Glycerol-3-phosphate + Stearoyl-[acyl-carrier protein] <=> 1-octadecanoyl-sn-glycerol 3-phosphate + ACP  (cytosol)

L-methionine biosynthesis IV (archaea)
1. rxn41427_c, EC 2.8.1.m
   3 H+ + H2S + L-Aspartate4-semialdehyde + 2 Reduced-ferredoxins <=> H2O + Homocysteine + 2 Oxidized-ferredoxins  (cytosol)

indolmycin biosynthesis
1. rxn46162_c, EC 2.6.1.99
   Pyruvate + L-Tryptophan => L-Alanine  (cytosol)

sulfur oxidation II (Fe+3-dependent)
1. SULFFEOXIDO-RXN
   4 fe3 + S-Sulfanylglutathione + 3 H2O => GSH + 5 H+ + Sulfite + 4 Fe2+  (cytosol)

sulfide oxidation IV (metazoa)
1. rxn40668_c
   GSH + H2S2O3 <=> Sulfite + S-Sulfanylglutathione  (cytosol)

yersiniabactin biosynthesis
1. rxn44229_c
   (salicyl)adenylate + 6 NADPH + 3 S-Adenosyl-L-methionine + 3 H+ + Malonyl-CoA + 3 L-Cysteine <=> Yersiniabactin + 8 H2O + 6 NADP + CoA + AMP  (cytosol)
2. yersiniabactin synthase
   (salicyl)adenylate + NADPH + 3 S-Adenosyl-L-methionine + 8 H+ + Malonyl-CoA + 3 L-Cysteine => Yersiniabactin + 8 H2O + NADP + CoA + AMP + 3 S-Adenosyl-homocysteine  (cytosol)

hydrogen sulfide biosynthesis II (mammalian)
1. rxn45238_c
   L-Cysteine <=> H2S + (2R)-2-azaniumyl-4-{[(2R)-2-azaniumyl-2-carboxylatoethyl]sulfanyl}butanoate  (cytosol)

lovastatin biosynthesis
1. Acyl-Coa:Malonyl-Coa C-Acyltransferase (Decarboxylating, Oxoacyl- And Enoyl-Reducing, Thioester-Hydrolysing), EC 2.3.1.161
   11 NADPH + S-Adenosyl-L-methionine + Acetyl-CoA + 18 H+ + 8 Malonyl-CoA => 6 H2O + 11 NADP + 9 CoA + 8 CO2 + S-Adenosyl-homocysteine + Dihydromonacolin L  (cytosol)

Steroid biosynthesis
1. (S)-2,3-Epoxysqualene mutase (cyclizing, cycloartenol-forming), EC 5.4.99.8
   Squalene 2,3-oxide <=> Cycloartenol  (cytosol)

hydrogen production I
1. bifurcating [FeFe] hydrogenase, EC 1.12.1.4
   NAD + 2 H2 + 2 Oxidized-ferredoxins <=> NADH + 3 H+ + 2 Reduced-ferredoxins  (cytosol)

nitrogen fixation I (ferredoxin)
1. NITROGENASE-RXN, EC 1.18.6.1
   16 H2O + 16 ATP + N2 + 8 Reduced-ferredoxins <=> 16 ADP + 16 Phosphate + 2 NH3 + 6 H+ + H2 + 8 Oxidized-ferredoxins  (cytosol)

sulfide oxidation III (persulfide dioxygenase)
1. S-sulfanylglutathione:oxygen oxidoreductase, EC 1.13.11.18
   S-Sulfanylglutathione + H2O + O2 => GSH + H+ + Sulfite  (cytosol)